Shewanella_baltica_A7_bc53_testmultiplegenomes (TheMEMOLab/SalmonMicrobialGenomeAtlas_SMGA): Pyrimidine metabolism
Organism: Shewanella baltica
69 reactions and 41 genes.
The model file names no subsystems; reactions are grouped by the subsystem or pathway that their identifiers have in BiGG, VMH, KEGG or MetaCyc, so a group may be only a fragment of its pathway.

1. ATP 2 deoxy 5 hydroxymethylcytidine 5 diphosphate phosphotransferase, EC 2.7.4.6
   ATP + 2do5hmc5dp → ADP + 2do5hmc5tp  (cytosol)
   Genes: Shewanella_baltica_A7_bc53__testmultiplegenomes.RAST.CDS.2236

2. UDP phosphohydrolase, EC 3.6.1.5, 3.6.1.6
   H2O + UDP → 2 H+ + Phosphate + UMP  (cytosol)
   Genes: Shewanella_baltica_A7_bc53__testmultiplegenomes.RAST.CDS.49

3. ATP UMP phosphotransferase, EC 2.7.4.14, 2.7.4.22, 2.7.4.4
   ATP + H+ + UMP ⇌ ADP + UDP  (cytosol)
   Genes: Shewanella_baltica_A7_bc53__testmultiplegenomes.RAST.CDS.3268

4. Uridine 5 monophosphate phosphohydrolase, EC 3.1.3.5
   H2O + UMP → Phosphate + Uridine  (cytosol)
   Genes: (Shewanella_baltica_A7_bc53__testmultiplegenomes.RAST.CDS.2871 or Shewanella_baltica_A7_bc53__testmultiplegenomes.RAST.CDS.2872 or Shewanella_baltica_A7_bc53__testmultiplegenomes.RAST.CDS.1323) or (Shewanella_baltica_A7_bc53__testmultiplegenomes.RAST.CDS.1951 or Shewanella_baltica_A7_bc53__testmultiplegenomes.RAST.CDS.2438 or Shewanella_baltica_A7_bc53__testmultiplegenomes.RAST.CDS.3356) or Shewanella_baltica_A7_bc53__testmultiplegenomes.RAST.CDS.1323

5. UTP uridine 5 phosphotransferase, EC 2.7.1.48
   UTP + Uridine → H+ + UDP + UMP  (cytosol)
   Genes: Shewanella_baltica_A7_bc53__testmultiplegenomes.RAST.CDS.2142

6. ITP uridine 5 phosphotransferase, EC 2.7.1.48
   H+ + UMP + IDP → ITP + Uridine  (cytosol)
   Genes: Shewanella_baltica_A7_bc53__testmultiplegenomes.RAST.CDS.2142

7. ITP cytidine 5 phosphotransferase, EC 2.7.1.48
   Cytidine + ITP ⇌ H+ + CMP + IDP  (cytosol)
   Genes: Shewanella_baltica_A7_bc53__testmultiplegenomes.RAST.CDS.2142

8. Uridine ribohydrolase, EC 3.2.2.3, 3.2.2.8
   H2O + Uridine ⇌ Uracil + D-Ribose  (cytosol)
   Genes: Shewanella_baltica_A7_bc53__testmultiplegenomes.RAST.CDS.781

9. Cytidine ribohydrolase, EC 3.2.2.3, 3.2.2.8
   H2O + Cytidine ⇌ Cytosine + D-Ribose  (cytosol)
   Genes: Shewanella_baltica_A7_bc53__testmultiplegenomes.RAST.CDS.781

10. Cytidine 5 monophosphate phosphoribohydrolase, EC 3.2.2.10
   H2O + CMP ⇌ Cytosine + Alpha-D-Ribose 5-phosphate  (cytosol)
   Genes: Shewanella_baltica_A7_bc53__testmultiplegenomes.RAST.CDS.1488

11. Cytosine aminohydrolase, EC 3.5.4.1
   H2O + H+ + Cytosine → Ammonium + Uracil  (cytosol)
   Genes: Shewanella_baltica_A7_bc53__testmultiplegenomes.RAST.CDS.3438

12. UMP diphosphate phospho alpha D ribosyltransferase, EC 2.4.2.9
   5-Phospho-alpha-D-ribose 1-diphosphate + Uracil → H+ + Diphosphate + UMP  (cytosol)
   Genes: Shewanella_baltica_A7_bc53__testmultiplegenomes.RAST.CDS.2973

13. dATP uridine 5 phosphotransferase, EC 2.7.1.48
   Uridine + DATP ⇌ H+ + UMP + DADP  (cytosol)
   Genes: Shewanella_baltica_A7_bc53__testmultiplegenomes.RAST.CDS.2142

14. dGTP uridine 5 phosphotransferase, EC 2.7.1.48
   Uridine + DGTP ⇌ H+ + UMP + DGDP  (cytosol)
   Genes: Shewanella_baltica_A7_bc53__testmultiplegenomes.RAST.CDS.2142

15. dCTP uridine 5 phosphotransferase, EC 2.7.1.48
   H+ + UMP + DCDP → Uridine + DCTP  (cytosol)
   Genes: Shewanella_baltica_A7_bc53__testmultiplegenomes.RAST.CDS.2142

16. dCTP aminohydrolase, EC 3.5.4.13
   H2O + H+ + DCTP → Ammonium + DUTP  (cytosol)
   Genes: Shewanella_baltica_A7_bc53__testmultiplegenomes.RAST.CDS.2143

17. dUTP nucleotidohydrolase, EC 3.6.1.19, 3.6.1.23
   H2O + DUTP → 2 H+ + Diphosphate + DUMP  (cytosol)
   Genes: Shewanella_baltica_A7_bc53__testmultiplegenomes.RAST.CDS.421

18. ATP dUMP phosphotransferase, EC 2.7.4.4, 2.7.4.9
   ATP + H+ + DUMP ⇌ ADP + DUDP  (cytosol)
   Genes: Shewanella_baltica_A7_bc53__testmultiplegenomes.RAST.CDS.2146

19. ATP dUDP phosphotransferase, EC 2.7.4.6
   ATP + DUDP ⇌ ADP + DUTP  (cytosol)
   Genes: Shewanella_baltica_A7_bc53__testmultiplegenomes.RAST.CDS.2236

20. dUTP cytidine 5 phosphotransferase, EC 2.7.1.48
   Cytidine + DUTP ⇌ H+ + CMP + DUDP  (cytosol)
   Genes: Shewanella_baltica_A7_bc53__testmultiplegenomes.RAST.CDS.2142

21. dUTP uridine 5 phosphotransferase, EC 2.7.1.48
   H+ + UMP + DUDP → Uridine + DUTP  (cytosol)
   Genes: Shewanella_baltica_A7_bc53__testmultiplegenomes.RAST.CDS.2142

22. Uridine phosphate alpha D ribosyltransferase, EC 2.4.2.2, 2.4.2.3
   Phosphate + Uridine ⇌ Uracil + Alpha-D-Ribose 1-phosphate  (cytosol)
   Genes: Shewanella_baltica_A7_bc53__testmultiplegenomes.RAST.CDS.4325

23. deoxyuridine orthophosphate 2 deoxy D ribosyltransferase, EC 2.4.2.1, 2.4.2.23, 2.4.2.3
   Phosphate + Deoxyuridine ⇌ Uracil + 2-Deoxy-D-ribose 1-phosphate  (cytosol)
   Genes: Shewanella_baltica_A7_bc53__testmultiplegenomes.RAST.CDS.1214 or Shewanella_baltica_A7_bc53__testmultiplegenomes.RAST.CDS.2905

24. thymidine phosphate deoxy alpha D ribosyltransferase, EC 2.4.2.2, 2.4.2.4
   Phosphate + Thymidine ⇌ Thymine + 2-Deoxy-D-ribose 1-phosphate  (cytosol)
   Genes: Shewanella_baltica_A7_bc53__testmultiplegenomes.RAST.CDS.1211

25. dTTP uridine 5 phosphotransferase, EC 2.7.1.48
   Uridine + DTTP → H+ + UMP + DTDP  (cytosol)
   Genes: Shewanella_baltica_A7_bc53__testmultiplegenomes.RAST.CDS.2142

26. ATP dTMP phosphotransferase, EC 2.7.4.12, 2.7.4.13, 2.7.4.9
   ATP + H+ + DTMP ⇌ ADP + DTDP  (cytosol)
   Genes: Shewanella_baltica_A7_bc53__testmultiplegenomes.RAST.CDS.2146

27. 5 10 Methylenetetrahydrofolate dUMP C methyltransferase, EC 2.1.1.45
   5,10-Methylenetetrahydrofolate + DUMP → 7,8-Dihydrofolate + DTMP  (cytosol)
   Genes: Shewanella_baltica_A7_bc53__testmultiplegenomes.RAST.CDS.3516

28. Thymidylate 5 phosphohydrolase, EC 3.1.3.35, 3.1.3.5
   H2O + DTMP → Phosphate + Thymidine  (cytosol)
   Genes: (Shewanella_baltica_A7_bc53__testmultiplegenomes.RAST.CDS.1323 or Shewanella_baltica_A7_bc53__testmultiplegenomes.RAST.CDS.2872 or Shewanella_baltica_A7_bc53__testmultiplegenomes.RAST.CDS.2871) or (Shewanella_baltica_A7_bc53__testmultiplegenomes.RAST.CDS.3356 or Shewanella_baltica_A7_bc53__testmultiplegenomes.RAST.CDS.2438 or Shewanella_baltica_A7_bc53__testmultiplegenomes.RAST.CDS.1951) or Shewanella_baltica_A7_bc53__testmultiplegenomes.RAST.CDS.1323

29. ATP thymidine 5 phosphotransferase, EC 2.7.1.21
   ATP + Thymidine → H+ + ADP + DTMP  (cytosol)
   Genes: Shewanella_baltica_A7_bc53__testmultiplegenomes.RAST.CDS.1672

30. 2 Deoxyuridine 5 monophosphate phosphohydrolase, EC 3.1.3.5
   H2O + DUMP → Phosphate + Deoxyuridine  (cytosol)
   Genes: Shewanella_baltica_A7_bc53__testmultiplegenomes.RAST.CDS.1323 or Shewanella_baltica_A7_bc53__testmultiplegenomes.RAST.CDS.1323 or (Shewanella_baltica_A7_bc53__testmultiplegenomes.RAST.CDS.1951 or Shewanella_baltica_A7_bc53__testmultiplegenomes.RAST.CDS.2438 or Shewanella_baltica_A7_bc53__testmultiplegenomes.RAST.CDS.3356) or (Shewanella_baltica_A7_bc53__testmultiplegenomes.RAST.CDS.1323 or Shewanella_baltica_A7_bc53__testmultiplegenomes.RAST.CDS.2871 or Shewanella_baltica_A7_bc53__testmultiplegenomes.RAST.CDS.2872)

31. ATP deoxyuridine 5 phosphotransferase, EC 2.7.1.21
   ATP + Deoxyuridine → H+ + ADP + DUMP  (cytosol)
   Genes: Shewanella_baltica_A7_bc53__testmultiplegenomes.RAST.CDS.1672

32. ATP dCDP phosphotransferase, EC 2.7.4.6
   ATP + DCDP ⇌ ADP + DCTP  (cytosol)
   Genes: Shewanella_baltica_A7_bc53__testmultiplegenomes.RAST.CDS.2236

33. dCTP cytidine 5 phosphotransferase, EC 2.7.1.48
   Cytidine + DCTP ⇌ H+ + CMP + DCDP  (cytosol)
   Genes: Shewanella_baltica_A7_bc53__testmultiplegenomes.RAST.CDS.2142

34. ATP dCMP phosphotransferase, EC 2.7.4.14, 2.7.4.25
   ATP + H+ + DCMP ⇌ ADP + DCDP  (cytosol)
   Genes: Shewanella_baltica_A7_bc53__testmultiplegenomes.RAST.CDS.2344

35. UDP glucose glucophosphohydrolase, EC 3.6.1.45, 3.6.1.8, 3.6.1.9
   H2O + UDPglucose → 2 H+ + UMP + D-Glucose 1-phosphate  (cytosol)
   Genes: Shewanella_baltica_A7_bc53__testmultiplegenomes.RAST.CDS.1951

36. Cytidine 5 monophosphate phosphohydrolase, EC 3.1.3.5, 3.1.3.91
   H2O + CMP → Phosphate + Cytidine  (cytosol)
   Genes: (Shewanella_baltica_A7_bc53__testmultiplegenomes.RAST.CDS.1323 or Shewanella_baltica_A7_bc53__testmultiplegenomes.RAST.CDS.2872 or Shewanella_baltica_A7_bc53__testmultiplegenomes.RAST.CDS.2871) or (Shewanella_baltica_A7_bc53__testmultiplegenomes.RAST.CDS.3356 or Shewanella_baltica_A7_bc53__testmultiplegenomes.RAST.CDS.2438 or Shewanella_baltica_A7_bc53__testmultiplegenomes.RAST.CDS.1951) or Shewanella_baltica_A7_bc53__testmultiplegenomes.RAST.CDS.1323

37. ATP cytidine 5 phosphotransferase, EC 2.7.1.-, 2.7.1.213, 2.7.1.48
   ATP + Cytidine → H+ + ADP + CMP  (cytosol)
   Genes: Shewanella_baltica_A7_bc53__testmultiplegenomes.RAST.CDS.2142

38. UTP cytidine 5 phosphotransferase, EC 2.7.1.48
   UTP + Cytidine → H+ + UDP + CMP  (cytosol)
   Genes: Shewanella_baltica_A7_bc53__testmultiplegenomes.RAST.CDS.2142

39. GTP cytidine 5 phosphotransferase, EC 2.7.1.-, 2.7.1.48
   GTP + Cytidine → H+ + GDP + CMP  (cytosol)
   Genes: Shewanella_baltica_A7_bc53__testmultiplegenomes.RAST.CDS.2142

40. dATP cytidine 5 phosphotransferase, EC 2.7.1.48
   Cytidine + DATP → H+ + CMP + DADP  (cytosol)
   Genes: Shewanella_baltica_A7_bc53__testmultiplegenomes.RAST.CDS.2142

41. Cytidine aminohydrolase, EC 3.5.4.5
   H2O + H+ + Cytidine → Ammonium + Uridine  (cytosol)
   Genes: Shewanella_baltica_A7_bc53__testmultiplegenomes.RAST.CDS.3015

42. dGTP cytidine 5 phosphotransferase, EC 2.7.1.48
   Cytidine + DGTP → H+ + CMP + DGDP  (cytosol)
   Genes: Shewanella_baltica_A7_bc53__testmultiplegenomes.RAST.CDS.2142

43. dTTP cytidine 5 phosphotransferase, EC 2.7.1.48
   Cytidine + DTTP → H+ + CMP + DTDP  (cytosol)
   Genes: Shewanella_baltica_A7_bc53__testmultiplegenomes.RAST.CDS.2142

44. ATP CMP phosphotransferase, EC 2.7.4.14, 2.7.4.25
   ATP + H+ + CMP ⇌ ADP + CDP  (cytosol)
   Genes: Shewanella_baltica_A7_bc53__testmultiplegenomes.RAST.CDS.2344

45. CDP phosphohydrolase, EC 3.6.1.5, 3.6.1.6
   H2O + CDP → 2 H+ + Phosphate + CMP  (cytosol)
   Genes: Shewanella_baltica_A7_bc53__testmultiplegenomes.RAST.CDS.49

46. 2 Deoxycytidine diphosphate oxidized thioredoxin 2 oxidoreductase, EC 1.17.4.1
   CDP + Reduced thioredoxin → H2O + DCDP + Oxidized thioredoxin  (cytosol)
   Genes: Shewanella_baltica_A7_bc53__testmultiplegenomes.RAST.CDS.2331 or Shewanella_baltica_A7_bc53__testmultiplegenomes.RAST.CDS.2332

47. hydrogen carbonate L glutamine amido ligase ADP forming carbamate phosphorylating, EC 6.3.5.5
   2 ATP + H2O + L-Glutamine + Bicarbonate → 2 H+ + 2 ADP + Phosphate + L-Glutamate + Carbamoyl phosphate  (cytosol)
   Genes: (Shewanella_baltica_A7_bc53__testmultiplegenomes.RAST.CDS.1054 or Shewanella_baltica_A7_bc53__testmultiplegenomes.RAST.CDS.1055) and (Shewanella_baltica_A7_bc53__testmultiplegenomes.RAST.CDS.1053 or Shewanella_baltica_A7_bc53__testmultiplegenomes.RAST.CDS.1052)

48. carbamoyl phosphate L aspartate carbamoyltransferase, EC 2.1.3.2
   Carbamoyl phosphate + L-Aspartate → H+ + Phosphate + N-Carbamoyl-L-aspartate  (cytosol)
   Genes: Shewanella_baltica_A7_bc53__testmultiplegenomes.RAST.CDS.3548

49. S dihydroorotate amidohydrolase, EC 3.5.2.3
   H2O + dhor_S ⇌ H+ + N-Carbamoyl-L-aspartate  (cytosol)
   Genes: Shewanella_baltica_A7_bc53__testmultiplegenomes.RAST.CDS.3795

50. P1 P4 bis5 uridyl tetraphosphate uridylohydrolase, EC 3.6.1.17
   H2O + up4g → H+ + UMP + UTP  (cytosol)
   Genes: Shewanella_baltica_A7_bc53__testmultiplegenomes.RAST.CDS.2910

51. ATP UDP phosphotransferase, EC 2.7.4.6
   ADP + UTP → ATP + UDP  (cytosol)
   Genes: Shewanella_baltica_A7_bc53__testmultiplegenomes.RAST.CDS.2236

52. UTP ammonia ligase ADP forming, EC 6.3.4.2
   ATP + Ammonium + UTP → 2 H+ + ADP + Phosphate + CTP  (cytosol)
   Genes: Shewanella_baltica_A7_bc53__testmultiplegenomes.RAST.CDS.1317

53. CTP diphosphohydrolase diphosphate forming, EC 3.6.1.-, 3.6.1.65, 3.6.1.8
   H2O + CTP → 2 H+ + Diphosphate + CMP  (cytosol)
   Genes: Shewanella_baltica_A7_bc53__testmultiplegenomes.RAST.CDS.1316

54. CTP aminohydrolase, EC 3.5.4.13
   H2O + H+ + CTP → Ammonium + UTP  (cytosol)
   Genes: Shewanella_baltica_A7_bc53__testmultiplegenomes.RAST.CDS.2143

55. UTP L glutamine amido ligase ADP forming, EC 6.3.4.2
   ATP + H2O + L-Glutamine + UTP → 2 H+ + ADP + Phosphate + L-Glutamate + CTP  (cytosol)
   Genes: Shewanella_baltica_A7_bc53__testmultiplegenomes.RAST.CDS.1317

56. ATP CDP phosphotransferase, EC 2.7.4.6
   ADP + CTP → ATP + CDP  (cytosol)
   Genes: Shewanella_baltica_A7_bc53__testmultiplegenomes.RAST.CDS.2236

57. 2 Deoxyuridine 5 triphosphate oxydized thioredoxin 2 oxidoreductase, EC 1.17.4.2
   CTP + Reduced thioredoxin → H2O + DCTP + Oxidized thioredoxin  (cytosol)
   Genes: Shewanella_baltica_A7_bc53__testmultiplegenomes.RAST.CDS.3047

58. Uridine triphosphate pyrophosphohydrolase, EC 3.6.1.19, 3.6.1.8
   H2O + UTP → 2 H+ + Diphosphate + UMP  (cytosol)
   Genes: Shewanella_baltica_A7_bc53__testmultiplegenomes.RAST.CDS.1316

59. 2 Deoxyuridine 5 triphosphate oxydized thioredoxin 2 oxidoreductase, EC 1.17.4.2
   UTP + Reduced thioredoxin → H2O + DUTP + Oxidized thioredoxin  (cytosol)
   Genes: Shewanella_baltica_A7_bc53__testmultiplegenomes.RAST.CDS.3047

60. 5 Methylcytosine aminohydrolase, EC 3.5.4.1
   H2O + H+ + 5mtc → Ammonium + Thymine  (cytosol)
   Genes: Shewanella_baltica_A7_bc53__testmultiplegenomes.RAST.CDS.3438

61. 2 Deoxycytidine 5 monophosphate phosphohydrolase, EC 3.1.3.-, 3.1.3.5
   H2O + DCMP → Phosphate + Deoxycytidine  (cytosol)
   Genes: Shewanella_baltica_A7_bc53__testmultiplegenomes.RAST.CDS.1323 or (Shewanella_baltica_A7_bc53__testmultiplegenomes.RAST.CDS.2438 or Shewanella_baltica_A7_bc53__testmultiplegenomes.RAST.CDS.3356 or Shewanella_baltica_A7_bc53__testmultiplegenomes.RAST.CDS.1951) or (Shewanella_baltica_A7_bc53__testmultiplegenomes.RAST.CDS.1323 or Shewanella_baltica_A7_bc53__testmultiplegenomes.RAST.CDS.2871 or Shewanella_baltica_A7_bc53__testmultiplegenomes.RAST.CDS.2872)

62. Deoxycytidine aminohydrolase, EC 3.5.4.14, 3.5.4.5
   H2O + H+ + Deoxycytidine → Ammonium + Deoxyuridine  (cytosol)
   Genes: Shewanella_baltica_A7_bc53__testmultiplegenomes.RAST.CDS.3015

63. Orotidine 5 phosphate diphosphate phospho alpha D ribosyl transferase, EC 2.4.2.10
   5-Phospho-alpha-D-ribose 1-diphosphate + Orotate → H+ + Diphosphate + Orotidine 5'-phosphate  (cytosol)
   Genes: Shewanella_baltica_A7_bc53__testmultiplegenomes.RAST.CDS.418

64. orotidine 5 phosphate carboxy lyase UMP forming, EC 4.1.1.23
   H+ + Orotidine 5'-phosphate → CO2 + UMP  (cytosol)
   Genes: Shewanella_baltica_A7_bc53__testmultiplegenomes.RAST.CDS.2349

65. ATP dTDP phosphotransferase, EC 2.7.4.6
   ADP + DTTP → ATP + DTDP  (cytosol)
   Genes: Shewanella_baltica_A7_bc53__testmultiplegenomes.RAST.CDS.2236

66. 2 3 Cyclic UMP 3 nucleotidohydrolase, EC 3.1.4.16
   H2O + 2',3'-Cyclic UMP → H+ + 3 UMP  (cytosol)
   Genes: Shewanella_baltica_A7_bc53__testmultiplegenomes.RAST.CDS.1893

67. 2 3 Cyclic CMP 3 nucleotidohydrolase, EC 3.1.4.16
   H2O + 2',3'-Cyclic CMP → H+ + 3 CMP  (cytosol)
   Genes: Shewanella_baltica_A7_bc53__testmultiplegenomes.RAST.CDS.1893

68. NADPH oxidized thioredoxin oxidoreductase, EC 1.6.4.5, 1.8.1.9
   NADP+ + Reduced thioredoxin → H+ + NADPH + Oxidized thioredoxin  (cytosol)
   Genes: Shewanella_baltica_A7_bc53__testmultiplegenomes.RAST.CDS.2452

69. 2 Deoxyuridine 5 diphosphate oxidized thioredoxin 2 oxidoreductase, EC 1.17.4.1
   UDP + Reduced thioredoxin → H2O + DUDP + Oxidized thioredoxin  (cytosol)
   Genes: Shewanella_baltica_A7_bc53__testmultiplegenomes.RAST.CDS.2331 or Shewanella_baltica_A7_bc53__testmultiplegenomes.RAST.CDS.2332